Lactobacillus rhamnosus strain HCT70 (Tjmoutinho/Lactobacillus): Inositol phosphate metabolism
Organism: Lacticaseibacillus rhamnosus
6 reactions and 7 genes.
The model file names no subsystems; reactions are grouped by the subsystem or pathway that their identifiers have in BiGG, VMH, KEGG or MetaCyc, so a group may be only a fragment of its pathway.

1. 1D-myo-Inositol 1-phosphate phosphohydrolase (rxn00881_c), EC 3.1.3.25
   H2O + Inositol 1-phosphate → Phosphate + L-Inositol  (cytosol)
   Genes: 47715_._207_._peg_._451

2. ATP:1D-myo-inositol-1,3,4,6-tetrakisphosphate 5-phosphotransferase (rxn02489_c), EC 2.7.1.140
   ATP + Inositol 1,3,4,6-tetrakisphosphate ⇌ ADP + Inositol 1,3,4,5,6-pentakisphosphate  (cytosol)
   Genes: 47715_._207_._peg_._1603 or 47715_._207_._peg_._1814 or 47715_._207_._peg_._2980

3. 1D-myo-Inositol 4-phosphate phosphohydrolase (rxn00882_c), EC 3.1.3.25
   H2O + Inositol 4-phosphate → Phosphate + L-Inositol  (cytosol)
   Genes: 47715_._207_._peg_._451

4. 2,4,6/3,5-Pentahydroxycyclohexanone hydro-lyase (rxn02007_c), EC 4.2.1.44
   2-Inosose → H2O + DKDI  (cytosol)
   Genes: 47715_._207_._peg_._1430

5. 3D-(3,5/4)-Trihydroxycyclohexane-1,2-dione acylhydrolase (decyclizing) (rxn12147_c), EC 3.7.1.-, 3.7.1.22
   H2O + DKDI → H+ + 5-Deoxy glucuronic acid  (cytosol)
   Genes: 47715_._207_._peg_._1427

6. 5-Deoxy-glucuranate isomerase (rxn12146_c), EC 5.3.1.-
   5-Deoxy glucuronic acid ⇌ DKH  (cytosol)
   Genes: 47715_._207_._peg_._1425

Genes: 47715_._207_._peg_._451, 47715_._207_._peg_._1603, 47715_._207_._peg_._1814, 47715_._207_._peg_._2980, 47715_._207_._peg_._1425, 47715_._207_._peg_._1430, 47715_._207_._peg_._1427